Amino sugar and nucleotide sugar metabolism in Mycoplasma hyopneumoniae (strain 168)
Subsystem of Path2Models BMID000000142111, a genome-scale metabolic model of Mycoplasma hyopneumoniae (strain 168). It holds 11 reactions and 7 genes.
The model assigns no subsystems; reactions are grouped by the KEGG pathway of their KEGG reaction, so a group may be only a fragment of its pathway. Arrows are two-way because the pipeline did not curate directions.

- H2O + N-acetyl-D-glucosamine 6-phosphate <-> acetate + 2-ammonio-2-deoxy-D-glucopyranose 6-phosphate(1-) in the intracellular. N-Acetyl-D-glucosamine-6-phosphate amidohydrolase (EC 3.5.1.25), encoded by MHP168_580. KEGG R02059.
- H2O + 2-ammonio-2-deoxy-D-glucopyranose 6-phosphate(1-) <-> NH4(+) + beta-D-fructofuranose 6-phosphate(2-) in the intracellular. D-glucosamine-6-phosphate aminohydrolase (ketol isomerizing) (EC 3.5.99.6), encoded by MHP168_583. KEGG R00765.
- beta-D-fructofuranose 6-phosphate(2-) <-> alpha-D-glucose 6-phosphate(2-) in the intracellular. alpha-D-Glucose 6-phosphate ketol-isomerase (EC 5.3.1.9), encoded by MHP168_542. KEGG R02740.
- 2 H(+) + alpha-D-glucose 6-phosphate(2-) + Protein histidine <-> D-glucopyranose + Protein N(pi)-phospho-L-histidine in the intracellular. Protein-N(pai)-phosphohistidine:sugar N(pai)-phosphotransferase (EC 2.7.1.69), encoded by MHP168_620. KEGG R02738.
- 2 H(+) + N-acetyl-beta-muramate 6-phosphate + Protein histidine <-> N-acetylmuramate + Protein N(pi)-phospho-L-histidine in the intracellular. Protein-N(pai)-phosphohistidine:sugar N(pai)-phosphotransferase (EC 2.7.1.69), encoded by MHP168_620. KEGG R08559.
- 2 H(+) + N-acetyl-D-glucosamine 6-phosphate + Protein histidine <-> N-acetyl-D-glucosamine + Protein N(pi)-phospho-L-histidine in the intracellular. Protein-N(pai)-phosphohistidine:sugar N(pai)-phosphotransferase (EC 2.7.1.69), encoded by MHP168_582. KEGG R05199.
- H(+) + alpha-D-glucose 6-phosphate(2-) + ADP <-> ATP + alpha-D-glucose in the intracellular. ATP:alpha-D-glucose 6-phosphotransferase (EC 2.7.1.1, 2.7.1.2), encoded by MHP168_526. KEGG R01786.
- an oligophosphate + alpha-D-glucose <-> an oligophosphate + alpha-D-glucose 6-phosphate(2-) in the intracellular. Polyphosphate:D-glucose 6-phosphotransferase (EC 2.7.1.63), encoded by MHP168_526. KEGG R02189.
- beta-D-fructofuranose 6-phosphate(2-) <-> D-mannopyranose 6-phosphate(2-) in the intracellular. D-mannose-6-phosphate aldose-ketose-isomerase (EC 5.3.1.8), encoded by MHP168_502. KEGG R00772, R01819.
- L-glutamine zwitterion + beta-D-fructofuranose 6-phosphate(2-) <-> 2-ammonio-2-deoxy-D-glucopyranose 6-phosphate(1-) + L-glutamate in the intracellular. L-glutamine:D-fructose-6-phosphate isomerase (deaminating) (EC 2.6.1.16), encoded by MHP168_583. KEGG R00768.
- H(+) + CoA + N-acetyl-D-glucosamine 6-phosphate <-> acetyl-CoA(4-) + 2-ammonio-2-deoxy-D-glucopyranose 6-phosphate(1-) in the intracellular. acetyl-CoA:D-glucosamine-6-phosphate N-acetyltransferase (EC 2.3.1.4), encoded by MHP168_580. KEGG R02058.